AGORA2 Haemophilus haemolyticus M21621: NAD metabolism
Organism: Haemophilus haemolyticus M21621
10 reactions and 7 genes.
Reactions are grouped by the subsystem they have in other AGORA2 strains.

reaction | equation | compartment | EC | gene rule | PMID
NADK: NAD Kinase | ATP + NAD+ -> ADP + H+ + NADP+ | cytoplasm | 2.7.1.23 | GGC_RS02770 or GGC_RS05335 | -
NADK2: NAD kinase (dTTP) | dTTP + NAD+ -> dTDP + H+ + NADP+ | cytoplasm | 2.7.1.23 | GGC_RS02770 or GGC_RS05335 | -
NMNAT: nicotinamide-nucleotide adenylyltransferase | ATP + H+ + NMN -> NAD+ + Diphosphate | cytoplasm | 2.7.7.1, 2.7.7.18 | GGC_RS08770 | -
NMNPH: NMN phosphatase | ADP + H+ + NMN -> ATP + N-Ribosylnicotinamide | cytoplasm | 3.1.3.2 | GGC_RS08770 | -
PNP: Purine-Nucleoside Phosphorylase | phosphate + N-Ribosylnicotinamide <-> H+ + Nicotinamide + alpha-D-Ribose 1-phosphate | cytoplasm | 2.4.2.-, 2.4.2.1 | GGC_RS07570 | -
NP1_r: nucleotide phosphatase | H+ + Nicotinate + alpha-D-Ribose 1-phosphate <-> Nicotinate D-ribonucleoside + phosphate | cytoplasm | 2.4.2.1 | GGC_RS07570 | -
THD1: NAD(P) transhydrogenase (B-specific) | NAD+ + NADPH <-> NADH + NADP+ | cytoplasm | 1.6.1.1 | GGC_RS04690 or GGC_RS04685 | -
NAPRT: NAPRTase | H+ + Nicotinate + 5-Phospho-alpha-D-ribose 1-diphosphate -> Nicotinate D-ribonucleotide + Diphosphate | cytoplasm | 2.4.2.11 | - | -
NNDMBRT: Nicotinate-nucleotide dimethylbenzimidazole phosphoribosyltransferase | 5,6-Dimethylbenzimidazole + Nicotinate D-ribonucleotide -> N1-(5-Phospho-alpha-D-ribosyl)-5,6-dimethylbenzimidazole + H+ + Nicotinate | cytoplasm | 2.4.2.21 | - | -
NT5C: Nicotinate D-Ribonucleotide Phosphohydrolase | H2O + Nicotinate D-ribonucleotide -> Nicotinate D-ribonucleoside + phosphate | cytoplasm | 3.1.3.-, 3.1.3.5 | GGC_RS06205 | -

Genes: GGC_RS02770, GGC_RS05335, GGC_RS08770, GGC_RS07570, GGC_RS06205, GGC_RS04690, GGC_RS04685